Starch and sucrose metabolism in Bacteroides fragilis
Subsystem of 817.0 (lanl/friendlyNets), a genome-scale metabolic model of Bacteroides fragilis. It holds 10 reactions and 21 genes.
The model file names no subsystems; reactions are grouped by the subsystem or pathway that their identifiers have in BiGG, VMH, KEGG or MetaCyc, so a group may be only a fragment of its pathway.

1. alpha,alpha-Trehalose:orthophosphate beta-D-glucosyltransferase (rxn01966_c0), EC 2.4.1.64
   TRHL + Phosphate ⇌ beta-D-Glucose 1-phosphate + D-Glucose  (cytosol)
   Genes: WP_234080283.1

2. Amylomaltase (maltotetraose) (rxn08127_c0), EC 2.4.1.25, 2.4.1.8, 3.2.1.20
   Maltose + Maltotetraose ⇌ D-Glucose + Maltopentaose  (cytosol)
   Genes: WP_005790925.1

3. Maltose:phosphate 1-beta-D-glucosyltransferase (rxn01132_c0), EC 2.4.1.8
   Phosphate + Maltose ⇌ D-Glucose + beta-D-Glucose 1-phosphate  (cytosol)
   Genes: WP_234075553.1 or WP_234080283.1

4. Amylomaltase (maltopentaose) (rxn08128_c0), EC 2.4.1.25, 2.4.1.8, 3.2.1.20
   Maltose + Maltopentaose ⇌ Maltohexaose + D-Glucose  (cytosol)
   Genes: WP_005790925.1

5. Amylomaltase (maltotriose) (rxn08126_c0), EC 2.4.1.25, 2.4.1.8, 3.2.1.20
   Amylotriose + Maltose ⇌ D-Glucose + Maltotetraose  (cytosol)
   Genes: WP_005790925.1

6. Maltodextrin glucosidase (maltotriose) (rxn05746_c0), EC 2.4.1.8, 3.2.1.20
   H2O + Amylotriose ⇌ D-Glucose + Maltose  (cytosol)
   Genes: WP_069108012.1 or WP_005785577.1 or WP_005800839.1

7. alpha,alpha-Trehalose glucohydrolase (rxn00007_c0), EC 3.2.1.28
   H2O + TRHL ⇌ 2 D-Glucose  (cytosol)
   Genes: WP_234080448.1

8. maltose glucohydrolase (rxn00022_c0), EC 3.2.1.20
   Maltose + H2O → 2 D-Glucose  (cytosol)
   Genes: WP_008658341.1 or WP_005797740.1 or WP_005804175.1 or WP_264440627.1 or WP_069108012.1 or WP_005785577.1 or WP_005800839.1

9. CTP:alpha-D-glucose-1-phosphate cytidylyltransferase (rxn00702_c0), EC 2.7.7.33
   CTP + Glucose-1-phosphate → PPi + CDP-glucose  (cytosol)
   Genes: WP_032541230.1

10. cellobiose glucohydrolase (rxn00222_c0), EC 3.2.1.21, 3.2.1.74
   CELB + H2O → 2 D-Glucose  (cytosol)
   Genes: WP_005784174.1 or WP_172579068.1 or WP_042987105.1 or WP_009293159.1 or WP_234079839.1 or WP_181747695.1 or WP_032529522.1 or WP_149923227.1 or WP_010992182.1